quercetin glucoside biosynthesis (Allium) in an organism or community that the file does not name
Subsystem of metaCycRxns (SysBioChalmers/RAVEN), a genome-scale metabolic model of an organism or community that the file does not name. It holds 7 reactions.

reaction | equation | compartment | EC | gene rule | PMID
RXN-8264: UDP-glucose:flavonol 7-O-beta-D-glucosyltransferase | UDP-glucose + Quercetin => Quercetin 7-O-glucoside + H+ + UDP | several | 2.4.1.237 | - | -
RXN-13767: quercetin-3-O-glucosyltransferase | UDP-glucose + Quercetin 7-O-glucoside => quercetin 3,7-O-diglucoside + UDP | several | - | - | 14568073
RXN-10788 | UDP-glucose + Quercetin => quercetin 4'-O-beta-D-glucoside + H+ + UDP | several | - | - | 14568073
RXN-13765: quercetin-3-O-glucosyltransferase | quercetin 4'-O-beta-D-glucoside + UDP-glucose => quercetin 3,4'-O-diglucoside + UDP | several | - | - | 14568073
RXN1F-462 | UDP-glucose + Quercetin => 2-(3,4-dihydroxyphenyl)-3-(beta-D-glucopyranosyloxy)-5-hydroxy-4-oxo-4H-chromen-7-olate + H+ + UDP | several | 2.4.1.91 | - | -
RXN-8271 | UDP-glucose + 2-(3,4-dihydroxyphenyl)-3-(beta-D-glucopyranosyloxy)-5-hydroxy-4-oxo-4H-chromen-7-olate => quercetin 3,7-O-diglucoside + UDP | several | - | - | -
RXN-13766: quercetin-4'-O-glucosyltransferase | UDP-glucose + 2-(3,4-dihydroxyphenyl)-3-(beta-D-glucopyranosyloxy)-5-hydroxy-4-oxo-4H-chromen-7-olate => quercetin 3,4'-O-diglucoside + UDP | several | - | - | 14568073